# Cardiolipin Biosynthesis CL(14:0/18:2(9Z,12Z)/22:5(4Z,7Z,10Z,13Z,16Z)/20:5(5Z,8Z,11Z,14Z,17Z)) (SMP0201251, PW202944)

Organism: Homo sapiens
Category: Metabolic

## Description
Cardiolipin (CL) is an important component of the inner mitochondrial membrane where it constitutes about 20% of the total lipid composition. It is essential for the optimal function of numerous enzymes that are involved in mitochondrial energy metabolism (Wikipedia). Cardiolipin biosynthesis occurs mainly in the mitochondria, but there also exists an alternative synthesis route for CDP-diacylglycerol that takes place in the endoplasmic reticulum. This second route may supplement this pathway. All membrane-localized enzymes are coloured dark green in the image. First, dihydroxyacetone phosphate (or glycerone phosphate) from glycolysis is used by the cytosolic enzyme glycerol-3-phosphate dehydrogenase [NAD(+)] to synthesize sn-glycerol 3-phosphate. Second, the mitochondrial outer membrane enzyme glycerol-3-phosphate acyltransferase esterifies an acyl-group to the sn-1 position of sn-glycerol 3-phosphate to form 1-acyl-sn-glycerol 3-phosphate (lysophosphatidic acid or LPA). Third, the enzyme 1-acyl-sn-glycerol-3-phosphate acyltransferase converts LPA into phosphatidic acid (PA or 1,2-diacyl-sn-glycerol 3-phosphate) by esterifying an acyl-group to the sn-2 position of the glycerol backbone. PA is then transferred to the inner mitochondrial membrane to continue cardiolipin synthesis. Fourth, magnesium-dependent phosphatidate cytidylyltransferase catalyzes the conversion of PA into CDP-diacylglycerol. Fifth, CDP-diacylglycerol--glycerol-3-phosphate 3-phosphatidyltransferase synthesizes phosphatidylglycerophosphate (PGP). Sixth, phosphatidylglycerophosphatase and protein-tyrosine phosphatase dephosphorylates PGP to form phosphatidylglycerol (PG). Last, cardiolipin synthase catalyzes the synthesis of cardiolipin by transferring a phosphatidyl group from a second CDP-diacylglycerol to PG. It requires a divalent metal cation cofactor.

## Proteins
Glycerol-3-phosphate dehydrogenase [NAD(+)], cytoplasmic (GPD1, P21695); 1-Acyl-sn-glycerol-3-phosphate acyltransferase epsilon (AGPAT5, Q9NUQ2); Phosphatidate cytidylyltransferase 2 (CDS2, O95674); CDP-diacylglycerol--glycerol-3-phosphate 3-phosphatidyltransferase, mitochondrial (PGS1, Q32NB8); Phosphatidylglycerophosphatase and protein-tyrosine phosphatase 1 (PTPMT1, Q8WUK0); Cardiolipin synthase (CRLS1, Q9UJA2); Glycerol-3-phosphate acyltransferase

## Genes in the diagram
GPAM

## Metabolites
CDP-DG(14:0/18:2(9Z,12Z)); Coenzyme A; Cytidine monophosphate; Cytidine triphosphate; Dihydroxyacetone phosphate; Glycerol 3-phosphate; Hydrogen Ion; Linoleoyl-CoA; LysoPA(14:0/0:0); NAD; NADH; PA(14:0/18:2(9Z,12Z)); PG(16:0/16:0); PGP(14:0/18:2(9Z,12Z)); Phosphate; Pyrophosphate; Tetradecanoyl-CoA ; Water

## Reactions among these elements
1. Dihydroxyacetone phosphate + NADH => Glycerol 3-phosphate + NAD; catalyst: Glycerol-3-phosphate dehydrogenase [NAD(+)], cytoplasmic (GPD1)
2. CDP-DG(14:0/18:2(9Z,12Z)) + Glycerol 3-phosphate => PGP(14:0/18:2(9Z,12Z)) + Cytidine monophosphate; catalyst: CDP-diacylglycerol--glycerol-3-phosphate 3-phosphatidyltransferase, mitochondrial
3. Tetradecanoyl-CoA  + Glycerol 3-phosphate => Coenzyme A + LysoPA(14:0/0:0); catalyst: Glycerol-3-phosphate acyltransferase (GPAM), glycerol-3-phosphate acyltransferase
4. LysoPA(14:0/0:0) + Linoleoyl-CoA => Coenzyme A + PA(14:0/18:2(9Z,12Z)); catalyst: 1-Acyl-sn-glycerol-3-phosphate acyltransferase epsilon

## References
PMID 16678169, PMID 21173190, PMID 22409430, PMID 18238778, PMID 16460752, PMID 24549054, PMID 7772607, PMID 14702039, PMID 17974005